L_lactis_310 (DriesClose/Validation-PaRMMoSaHN): putrescine degradation I
Organism: an organism or community that the file does not name
4 reactions and 2 genes.

1. 3-aminopropanal:NAD+ oxidoreductase, EC 1.2.1.3, 1.1.1.70
   2 H+ + NADH + beta-Alanine <=> H2O + NAD + 3-Aminopropanal  (cytosol)
   Genes: MAHDIM_12250

2. putrescine:2-oxoglutarate aminotransferase, EC 2.6.1.82
   2-Oxoglutarate + Putrescine => L-Glutamate + 4-Aminobutanal  (cytosol)
   Genes: MAHDIM_04745

3. 4-aminobutanal:NAD+ 1-oxidoreductase, EC 1.2.1.3, 1.1.1.70
   H2O + NAD + 4-Aminobutanal => 2 H+ + NADH + GABA  (cytosol)
   Genes: MAHDIM_12250

4. rxn05118, EC 2.6.1.82
   4-Aminobutanal <=> H2O + 1-Pyrroline  (cytosol)
   Genes: MAHDIM_04745